Aminobenzoate degradation in Chlamydia pneumoniae
Subsystem of 83558.19 (emmamglass/PATHGENN), a genome-scale metabolic model of Chlamydia pneumoniae. It holds 3 reactions and 4 genes.
The model file names no subsystems; reactions are grouped by the subsystem or pathway that their identifiers have in BiGG, VMH, KEGG or MetaCyc, so a group may be only a fragment of its pathway.
Gene identifiers with a prefix, such as cpn:CPn0328, appear to be sequence matches in KEGG and can belong to other species.

1. 4-Hydroxybenzoate Carboxy-Lyase (Phenol-Forming) (rxn00921_c), EC 4.1.1.61
   4-Hydroxybenzoate + H+ => Phenol + CO2  (cytosol)
   Genes: cpn:CPn0328 or cpn:CPn0264

2. vanillin:NAD oxidoreductase (rxn03969_c), EC 1.2.1.67
   Vanillin + H2O + NAD <=> Vanillate + NADH + 2 H+  (cytosol)
   Genes: pstg:E8M01_18255

3. Acylamide aminohydrolase (rxn03869_c), EC 3.5.1.4
   Benzamide + H2O => Benzoate + NH3  (cytosol)
   Genes: lagg:B0E33_10030

Genes: cpn:CPn0328, cpn:CPn0264, pstg:E8M01_18255, lagg:B0E33_10030